One subsystem of NT5026 (franciscozorrilla/melanie_screen_GEMs), a genome-scale metabolic model of an organism or community that the file does not name: 22 reactions and 21 genes.
The model file names no subsystems; reactions are grouped by the subsystem or pathway that their identifiers have in BiGG, VMH, KEGG or MetaCyc, so a group may be only a fragment of its pathway.

1. 1 2 dihydroxy 3 keto 5 methylthiopentene dioxygenase  2 keto 4 methylthiobutyrate
   O2 + 1 2 dihydroxy 3 keto 5 methylthiopentene -> Formate + 2-keto-4-methylthiobutyrate  (cytosol)

2. Homoserine O trans acetylase, EC 2.3.1.31
   Acetyl-CoA + L-Homoserine <-> CoA + O Acetyl L homoserine  (cytosol)
   Genes: NZ_CP022464_2_2219 or NZ_CP022464_2_5917

3. O acetylhomoserine  thiol  lyase, EC 2.5.1.49
   Hydrogen sulfide + O Acetyl L homoserine -> Acetate + H+ + L-Homocysteine  (cytosol)
   Genes: NZ_CP022464_2_108 or NZ_CP022464_2_1763 or NZ_CP022464_2_3296 or NZ_CP022464_2_5917

4. Methionine synthase, EC 2.1.1.13
   5-Methyltetrahydrofolate + L-Homocysteine -> H+ + L-Methionine + 5,6,7,8-Tetrahydrofolate  (cytosol)
   Genes: NZ_CP022464_2_3486 or NZ_CP022464_2_4719

5. Methionine adenosyltransferase, EC 2.5.1.6
   ATP + H2O + L-Methionine -> S-Adenosyl-L-methionine + Phosphate + Diphosphate  (cytosol)
   Genes: NZ_CP022464_2_4671 or NZ_CP022464_2_5950

6. Cytosine 5 methyltransferase, EC 2.1.1.37
   S-Adenosyl-L-methionine + Cytosine <-> S-Adenosyl-L-homocysteine + H+ + 5-Methylcytosine  (cytosol)
   Genes: NZ_CP022464_2_2619

7. S-adenosylhomocysteine nucleosidase, EC 3.2.2.9
   S-Adenosyl-L-homocysteine + H2O -> Adenine + S-Ribosyl-L-homocysteine  (cytosol)
   Genes: NZ_CP022464_2_305 or NZ_CP022464_2_4162 or NZ_CP022464_2_555

8. S-ribosylhomocysteine cleavage enzyme, EC 4.4.1.21
   S-Ribosyl-L-homocysteine -> 4,5-dihydroxy-2,3-pentanedione + L-Homocysteine  (cytosol)
   Genes: NZ_CP022464_2_5583

9. 4,5-dihydroxy-2,3-pentanedione cyclization (spontaneous)
   4,5-dihydroxy-2,3-pentanedione -> (2R,4S)-2-methyl-2,4-dihydroxydihydrofuran-3-one  (cytosol)
   Genes: none (spontaneous)

10. (2R,4S)-2-methyl-2,3,3,4-tetrahydroxytetrahydrofuran synthesis (spontaneous)
   H2O + (2R,4S)-2-methyl-2,4-dihydroxydihydrofuran-3-one -> (2R,4S)-2-methyl-2,3,3,4-tetrahydroxytetrahydrofuran  (cytosol)
   Genes: none (spontaneous)

11. Methionine g lyase, EC 4.4.1.11
   H2O + L-Methionine -> 2-Oxobutanoate + Ammonium + Methanethiol  (cytosol)
   Genes: NZ_CP022464_2_108 or NZ_CP022464_2_2989

12. Methionine oxidation (spontaneous)
   Hydrogen peroxide + L-Methionine -> H2O + L-Methionine Sulfoxide  (cytosol)
   Genes: none (spontaneous)

13. L-methionine-S-oxide reductase, EC 1.8.4.14
   L-Methionine Sulfoxide + Reduced thioredoxin -> H2O + L-Methionine + Oxidized thioredoxin  (cytosol)
   Genes: NZ_CP022464_2_30 or NZ_CP022464_2_4584 or NZ_CP022464_2_623

14. Methionine oxidation 2 (spontaneous)
   Hydrogen peroxide + L-Methionine -> H2O + L-methionine-R-sulfoxide  (cytosol)
   Genes: none (spontaneous)

15. L-methionine-R-sulfoxide reductase, EC 1.8.4.14
   L-methionine-R-sulfoxide + Reduced thioredoxin -> H2O + L-Methionine + Oxidized thioredoxin  (cytosol)
   Genes: NZ_CP022464_2_30 or NZ_CP022464_2_4584 or NZ_CP022464_2_623

16. Metb1, EC 2.5.1.48
   L-Cysteine + O Acetyl L homoserine -> Acetate + L-Cystathionine + H+  (cytosol)
   Genes: NZ_CP022464_2_108

17. Cystathionine g lyase, EC 4.4.1.1
   L-Cystathionine + H2O -> 2-Oxobutanoate + L-Cysteine + Ammonium  (cytosol)
   Genes: NZ_CP022464_2_108

18. O-succinylhomoserine lyase (L-cysteine), EC 2.5.1.48
   L-Cysteine + O-Succinyl-L-homoserine -> L-Cystathionine + H+ + Succinate  (cytosol)
   Genes: NZ_CP022464_2_108 or NZ_CP022464_2_1763

19. Cystathionine b-lyase, EC 4.4.1.8
   L-Cystathionine + H2O -> L-Homocysteine + Ammonium + Pyruvate  (cytosol)
   Genes: NZ_CP022464_2_2602 or NZ_CP022464_2_4333 or NZ_CP022464_2_4834

20. Homoserine O-succinyltransferase, EC 2.3.1.46
   L-Homoserine + Succinyl-CoA -> CoA + O-Succinyl-L-homoserine  (cytosol)
   Genes: NZ_CP022464_2_2219

21. O-succinylhomoserine lyase (H2S), EC 2.5.1.48
   Hydrogen sulfide + O-Succinyl-L-homoserine -> H+ + L-Homocysteine + Succinate  (cytosol)
   Genes: NZ_CP022464_2_108 or NZ_CP022464_2_5917

22. O succinylhomoserine lyase  elimination   reversible, EC 4.2.99.9
   H2O + O-Succinyl-L-homoserine -> 2-Oxobutanoate + H+ + Ammonium + Succinate  (cytosol)
   Genes: NZ_CP022464_2_108

Genes: NZ_CP022464_2_305, NZ_CP022464_2_4162, NZ_CP022464_2_555, NZ_CP022464_2_108, NZ_CP022464_2_1763, NZ_CP022464_2_3296, NZ_CP022464_2_5917, NZ_CP022464_2_2602, NZ_CP022464_2_4333, NZ_CP022464_2_4834, NZ_CP022464_2_2619, NZ_CP022464_2_2219, NZ_CP022464_2_4671, NZ_CP022464_2_5950, NZ_CP022464_2_2989, NZ_CP022464_2_3486, NZ_CP022464_2_4719, NZ_CP022464_2_30, NZ_CP022464_2_4584, NZ_CP022464_2_623, NZ_CP022464_2_5583

Subsystem: Methionine Metabolism